mixed acid fermentation in an organism or community that the file does not name
Subsystem of bin_007 (David-Lee86/min-com-choc), a genome-scale metabolic model of an organism or community that the file does not name. It holds 16 reactions and 15 genes.

1. Ethanol:NAD+ oxidoreductase (ALCOHOL-DEHYDROG-RXN)
   ethanol + NAD+ <-> acetaldehyde + NADH + H+  (cytosol)
   Genes: (bin_007_contig4_46381_47406_+) or (bin_007_contig28_142913_144022_+)

2. (R)-Lactate:NAD+ oxidoreductase (DLACTDEHYDROGNAD-RXN)
   (R)-lactate + NAD+ <-> pyruvate + NADH + H+  (cytosol)

3. Acetyl-CoA:formate C-acetyltransferase (PYRUVFORMLY-RXN)
   pyruvate + CoA -> formate + acetyl-CoA  (cytosol)

4. acetaldehyde:NAD+ oxidoreductase (CoA-acetylating) (ACETALD-DEHYDROG-RXN)
   acetyl-CoA + NADH + H+ -> acetaldehyde + CoA + NAD+  (cytosol)

5. Citrate oxaloacetate-lyase ((pro-3S)-CH2COO- -> acetyl-CoA) (CITSYN-RXN)
   acetyl-CoA + H2O + oxaloacetate -> citrate + CoA + H+  (cytosol)
   Genes: bin_007_contig30_10072_11367_-

6. citrate hydro-lyase (ACONITATEDEHYDR-RXN)
   citrate <-> cis-aconitate + H2O  (cytosol)

7. cis-aconitate hydratase (ACONITATEHYDR-RXN)
   cis-aconitate + H2O <-> D-threo-isocitrate  (cytosol)

8. IDH (ambiguous) (ISOCITDEH-RXN)
   D-threo-isocitrate + NADP+ <-> 2-oxoglutarate + CO2 + NADPH  (cytosol)
   Genes: bin_007_contig17_74464_75675_-

9. Acetyl-CoA:orthophosphate acetyltransferase (PHOSACETYLTRANS-RXN)
   phosphate + acetyl-CoA -> acetyl phosphate + CoA  (cytosol)

10. ATP:acetate phosphotransferase (ACETATEKIN-RXN)
   ATP + acetate <-> ADP + acetyl phosphate  (cytosol)
   Genes: (bin_007_contig28_372406_372690_+) or (bin_007_contig28_372726_373595_+)

11. Formate-hydrogen lyase (FHLMULTI-RXN)
   H+ + formate -> CO2 + H2  (cytosol)

12. (S)-malate:NAD+ oxidoreductase (MALATE-DEH-RXN)
   (S)-malate + NAD+ <-> oxaloacetate + NADH + H+  (cytosol)
   Genes: bin_007_contig28_98038_98361_+

13. ATP:pyruvate O2-phosphotransferase (PEPDEPHOS-RXN)
   H+ + phosphoenolpyruvate + ADP -> pyruvate + ATP  (cytosol)
   Genes: bin_007_contig6_123562_125061_-

14. (S)-Malate hydro-lyase (FUMHYDR-RXN)
   (S)-malate <-> fumarate + H2O  (cytosol)
   Genes: (bin_007_contig12_57537_58937_+) or (bin_007_contig9_51027_52544_-)

15. FRD (R601-RXN)
   a menaquinol + fumarate <-> a menaquinone + succinate  (cytosol)
   Genes: (bin_007_contig12_4894_5289_+) or (bin_007_contig12_3531_4844_+) or (bin_007_contig12_5314_6099_+)

16. PEP carboxylase (PEPCARBOX-RXN)
   phosphoenolpyruvate + hydrogencarbonate -> phosphate + oxaloacetate  (cytosol)
   Genes: (bin_007_contig6_181493_182170_-) or (bin_007_contig6_181945_184200_-)

Genes: bin_007_contig4_46381_47406_+, bin_007_contig28_142913_144022_+, bin_007_contig17_74464_75675_-, bin_007_contig30_10072_11367_-, bin_007_contig28_98038_98361_+, bin_007_contig6_123562_125061_-, bin_007_contig12_57537_58937_+, bin_007_contig9_51027_52544_-, bin_007_contig28_372406_372690_+, bin_007_contig28_372726_373595_+, bin_007_contig12_4894_5289_+, bin_007_contig12_3531_4844_+, bin_007_contig12_5314_6099_+, bin_007_contig6_181493_182170_-, bin_007_contig6_181945_184200_-